Thiamine metabolism in Escherichia coli P0302293 9
Subsystem of AGORA2 Escherichia coli P0302293 9, a genome-scale metabolic model of Escherichia coli P0302293 9, version 2.01. It holds 14 reactions and 14 genes.

1. 4-amino-5-hydroxymethyl-2-methylpyrimidine synthetase (AHMMPS)
   5-amino-1-(5-phospho-D-ribosyl)imidazole + H2O => 4-Amino-5-hydroxymethyl-2-methylpyrimidine + glycolaldehyde + 0.5 O2 + phosphate  (cytosol)
   Genes: ECP03022939_RS21955

2. hydroxymethylpyrimidine kinase (ATP) (HMPK1), EC 2.7.1.49
   4-Amino-5-hydroxymethyl-2-methylpyrimidine + ATP => 4-Amino-2-methyl-5-phosphomethylpyrimidine + ADP + H+  (cytosol)
   Genes: ECP03022939_RS09835

3. phosphomethylpyrimidine kinase (PMPK), EC 2.7.4.7
   4-Amino-2-methyl-5-phosphomethylpyrimidine + ATP => 2-Methyl-4-amino-5-hydroxymethylpyrimidine diphosphate + ADP  (cytosol)
   Genes: 1116078.3.1918_18.peg

4. thiamine-phosphate diphosphorylase (TMPPP), EC 2.5.1.3
   2-Methyl-4-amino-5-hydroxymethylpyrimidine diphosphate + 4-Methyl-5-(2-phosphoethyl)-thiazole + H+ => Diphosphate + Thiamin monophosphate  (cytosol)
   Genes: ECP03022939_RS21950

5. Thiamin Phosphatase (THMP), EC 3.1.3.1, 3.1.3.100, 3.1.3.2
   H2O + Thiamin monophosphate => phosphate + Thiamin  (cytosol)

6. thiamine kinase (TMK), EC 2.7.1.89
   ATP + Thiamin => ADP + H+ + Thiamin monophosphate  (cytosol)
   Genes: ECP03022939_RS05550

7. thiamine-phosphate kinase (TMPK), EC 2.7.4.16
   ATP + Thiamin monophosphate => ADP + Thiamine diphosphate  (cytosol)
   Genes: ECP03022939_RS02150

8. Thiamine-phosphate diphosphorylase (TMPPP_1)
   2-Methyl-4-amino-5-hydroxymethylpyrimidine diphosphate + 4-Methyl-5-[2-(phosphonooxy)ethyl]-1,3-thiazole-2-carboxylate + 2 H+ <=> CO2 + Diphosphate + Thiamin monophosphate  (cytosol)
   Genes: 1116078.3.4313_5.peg

9. 4-amino-2-methyl-5-phosphomethylpyrimidine synthetase (AMPMS2)
   5-amino-1-(5-phospho-D-ribosyl)imidazole + H2O + NAD+ => 4-Amino-2-methyl-5-phosphomethylpyrimidine + 2 Formate + 3 H+ + NADH  (cytosol)

10. 4-amino-2-methyl-5-phosphomethylpyrimidine synthetase (AMPMS3)
   5-amino-1-(5-phospho-D-ribosyl)imidazole + S-Adenosyl-L-methionine => 4-Amino-2-methyl-5-phosphomethylpyrimidine + carbon monoxide + 5-Deoxyadenosine + Formate + 2 H+ + L-methionine  (cytosol)
   Genes: 1116078.3.4314_16.peg

11. hydroxyethylthiazole kinase (HETZK), EC 2.7.1.50
   4-Methyl-5-(2-hydroxyethyl)-thiazole + ATP => 4-Methyl-5-(2-phosphoethyl)-thiazole + ADP + H+  (cytosol)
   Genes: ECP03022939_RS09840

12. tRNA uracil 4-sulfurtransferase (THII)
   Adenylyl-[ThiS protein] + S-sulfanylcysteine-[IscS protein] + NADPH <=> AMP + HS-[IscS protein] + NADP+ + Thiocarboxy-[ThiS protein]  (cytosol)
   Genes: 1116078.3.430_21.peg

13. Thiazole synthase (DXYTST)
   1-deoxy-D-xylulose 5-phosphate + Iminoglycine + Thiocarboxy-[ThiS protein] <=> 2-[(2R,5Z)-2-Carboxy-4-methylthiazol-5(2H)-ylidene]ethyl phosphate + 2 H2O + H+ + [ThiS protein]  (cytosol)
   Genes: 1116078.3.4310.peg

14. thiazole phosphate synthesis (THZPSN)
   ATP + L-cysteine + 1-deoxy-D-xylulose 5-phosphate + L-tyrosine => 4-Hydroxy-benzyl alcohol + 4-Methyl-5-(2-phosphoethyl)-thiazole + L-alanine + AMP + CO2 + H2O + H+ + Diphosphate  (cytosol)
   Genes: unknown gene and ECP03022939_RS21940 and ECP03022939_RS21945 and unknown genes and ECP03022939_RS21935